A KEGG organism pathway
Organism: Pantoea sp. PSNIH2 (Prokaryotes > Bacteria > Enterobacteria > Pantoea) (part 3 of 9)
Projected from a reference pathway through KEGG orthologs, so not all of it need apply to this organism.

[Reaction sequence 16]
6) 5-Amino-6-(1-D-ribitylamino)uracil + L-3,4-Dihydroxybutan-2-one 4-phosphate <=> 6,7-Dimethyl-8-(D-ribityl)lumazine. 5-Amino-6-(1-D-ribitylamino)uracil + L-3,4-Dihydroxybutan-2-one 4-phosphate <=> 6,7-Dimethyl-8-(D-ribityl)lumazine + 2 H2O + Orthophosphate (R04457, EC 2.5.1.78). Catalysed by 6,7-dimethyl-8-ribityllumazine synthase: ribH (PSNIH2_12800).
7) 6,7-Dimethyl-8-(D-ribityl)lumazine <=> Riboflavin. 2 6,7-Dimethyl-8-(D-ribityl)lumazine <=> Riboflavin + 5-Amino-6-(1-D-ribitylamino)uracil (R00066, EC 2.5.1.9). Catalysed by riboflavin synthase: PSNIH2_08730.
8) Riboflavin <=> FMN. ATP + Riboflavin <=> ADP + FMN (R00549, EC 2.7.1.26). Catalysed by riboflavin kinase / FMN adenylyltransferase: PSNIH2_14685.
9) FMN <=> FAD. ATP + FMN <=> Diphosphate + FAD (R00161, EC 2.7.7.2). Catalysed by riboflavin kinase / FMN adenylyltransferase: PSNIH2_14685.

[Reaction sequence 17]
1) Chorismate <=> Isochorismate (R01717, EC 5.4.4.2). Catalysed by menaquinone-specific isochorismate synthase: PSNIH2_04375.
2) Isochorismate <=> 2-Succinyl-5-enolpyruvyl-6-hydroxy-3-cyclohexene-1-carboxylate. Isochorismate + 2-Oxoglutarate <=> 2-Succinyl-5-enolpyruvyl-6-hydroxy-3-cyclohexene-1-carboxylate + CO2 (R08165, EC 2.2.1.9). Catalysed by 2-succinyl-5-enolpyruvyl-6-hydroxy-3-cyclohexene-1-carboxylate synthase: PSNIH2_04380.
3) 2-Succinyl-5-enolpyruvyl-6-hydroxy-3-cyclohexene-1-carboxylate <=> (1R,6R)-6-Hydroxy-2-succinylcyclohexa-2,4-diene-1-carboxylate. 2-Succinyl-5-enolpyruvyl-6-hydroxy-3-cyclohexene-1-carboxylate <=> (1R,6R)-6-Hydroxy-2-succinylcyclohexa-2,4-diene-1-carboxylate + Pyruvate (R08166, EC 4.2.99.20). Catalysed by 2-succinyl-6-hydroxy-2,4-cyclohexadiene-1-carboxylate synthase: PSNIH2_04385.
4) (1R,6R)-6-Hydroxy-2-succinylcyclohexa-2,4-diene-1-carboxylate <=> 2-Succinylbenzoate. 2-Succinylbenzoate + H2O <=> (1R,6R)-6-Hydroxy-2-succinylcyclohexa-2,4-diene-1-carboxylate (R04031, EC 4.2.1.113). Catalysed by o-succinylbenzoate synthase: PSNIH2_04395.
5) 2-Succinylbenzoate <=> 2-Succinylbenzoyl-CoA. ATP + 2-Succinylbenzoate + CoA <=> AMP + Diphosphate + 2-Succinylbenzoyl-CoA (R04030, EC 6.2.1.26). Catalysed by o-succinylbenzoate---CoA ligase: PSNIH2_04400.
6) 2-Succinylbenzoyl-CoA <=> 1,4-Dihydroxy-2-naphthoyl-CoA. 2-Succinylbenzoyl-CoA <=> 1,4-Dihydroxy-2-naphthoyl-CoA + H2O (R07263, EC 4.1.3.36). Catalysed by naphthoate synthase: PSNIH2_04390.
7) 1,4-Dihydroxy-2-naphthoyl-CoA <=> 1,4-Dihydroxy-2-naphthoate. 1,4-Dihydroxy-2-naphthoyl-CoA + H2O <=> 1,4-Dihydroxy-2-naphthoate + CoA (R07262, EC 3.1.2.28). Catalysed by 1,4-dihydroxy-2-naphthoyl-CoA hydrolase: PSNIH2_08805.
8) 1,4-Dihydroxy-2-naphthoate + all-trans-Polyprenyl diphosphate <=> Demethylmenaquinol. all-trans-Polyprenyl diphosphate + 1,4-Dihydroxy-2-naphthoate <=> Demethylmenaquinol + Diphosphate + CO2 (R10757, EC 2.5.1.74). Catalysed by 1,4-dihydroxy-2-naphthoate polyprenyltransferase: PSNIH2_16870.
9) Demethylmenaquinol <=> Menaquinol. Demethylmenaquinol + S-Adenosyl-L-methionine <=> Menaquinol + S-Adenosyl-L-homocysteine (R09736, EC 2.1.1.163). Catalysed by demethylmenaquinone methyltransferase / 2-methoxy-6-polyprenyl-1,4-benzoquinol methylase: ubiE (PSNIH2_16365).

[Reaction sequence 18]
1) Chorismate <=> 4-Hydroxybenzoate. 4-Hydroxybenzoate + Pyruvate <=> Chorismate (R01302, EC 4.1.3.40). Catalysed by chorismate lyase: ubiC (PSNIH2_19630).
2) 4-Hydroxybenzoate + all-trans-Polyprenyl diphosphate <=> 4-Hydroxy-3-polyprenylbenzoate. all-trans-Polyprenyl diphosphate + 4-Hydroxybenzoate <=> 4-Hydroxy-3-polyprenylbenzoate + Diphosphate (R05000, EC 2.5.1.39). Catalysed by 4-hydroxybenzoate polyprenyltransferase: ubiA (PSNIH2_19635).
3) 4-Hydroxy-3-polyprenylbenzoate <=> 2-Polyprenylphenol. 2-Polyprenylphenol + CO2 <=> 4-Hydroxy-3-polyprenylbenzoate (R04985, EC 4.1.1.98). Catalysed by 4-hydroxy-3-polyprenylbenzoate decarboxylase: PSNIH2_16325; flavin prenyltransferase: PSNIH2_04170, PSNIH2_08230.
4) 2-Polyprenylphenol <=> 2-Polyprenyl-6-hydroxyphenol. 2-Polyprenylphenol + NADPH + H+ + Oxygen <=> 2-Polyprenyl-6-hydroxyphenol + NADP+ + H2O (R08768, EC 1.14.13.240). Catalysed by 2-polyprenylphenol 6-hydroxylase: PSNIH2_01895.
5) 2-Polyprenyl-6-hydroxyphenol <=> 2-Polyprenyl-6-methoxyphenol. 2-Polyprenyl-6-hydroxyphenol + S-Adenosyl-L-methionine <=> 2-Polyprenyl-6-methoxyphenol + S-Adenosyl-L-homocysteine (R08769, EC 2.1.1.222). Catalysed by 2-polyprenyl-6-hydroxyphenyl methylase / 3-demethylubiquinone-9 3-methyltransferase: PSNIH2_04440.
6) 2-Polyprenyl-6-methoxyphenol <=> 2-Methoxy-6-all-trans-polyprenyl-1,4-benzoquinol. 2-Polyprenyl-6-methoxyphenol + Oxygen <=> 2-Methoxy-6-all-trans-polyprenyl-1,4-benzoquinol + H2O (R12658, EC 1.14.13.-). Catalysed by 2-octaprenyl-6-methoxyphenol hydroxylase: PSNIH2_01890.
7) 2-Methoxy-6-all-trans-polyprenyl-1,4-benzoquinol <=> 5-Methoxy-2-methyl-3-(all-trans-polyprenyl)benzene-1,4-diol. S-Adenosyl-L-methionine + 2-Methoxy-6-all-trans-polyprenyl-1,4-benzoquinol <=> S-Adenosyl-L-homocysteine + 5-Methoxy-2-methyl-3-(all-trans-polyprenyl)benzene-1,4-diol (R09737, EC 2.1.1.201). Catalysed by demethylmenaquinone methyltransferase / 2-methoxy-6-polyprenyl-1,4-benzoquinol methylase: ubiE.
8) 5-Methoxy-2-methyl-3-(all-trans-polyprenyl)benzene-1,4-diol <=> 3-Demethylubiquinol. 5-Methoxy-2-methyl-3-(all-trans-polyprenyl)benzene-1,4-diol + Reduced acceptor + Oxygen <=> 3-Demethylubiquinol + Acceptor + H2O (R12067, EC 1.14.99.60). Catalysed by 3-demethoxyubiquinol 3-hydroxylase: ubiF (PSNIH2_12205).
9) 3-Demethylubiquinol <=> Ubiquinol. S-Adenosyl-L-methionine + 3-Demethylubiquinol <=> S-Adenosyl-L-homocysteine + Ubiquinol (R12657, EC 2.1.1.64). Catalysed by 2-polyprenyl-6-hydroxyphenyl methylase / 3-demethylubiquinone-9 3-methyltransferase: PSNIH2_04440.

[Reaction sequence 19]
1) D-Glyceraldehyde 3-phosphate + Pyruvate <=> 1-Deoxy-D-xylulose 5-phosphate. Pyruvate + D-Glyceraldehyde 3-phosphate <=> 1-Deoxy-D-xylulose 5-phosphate + CO2 (R05636, EC 2.2.1.7). Catalysed by 1-deoxy-D-xylulose-5-phosphate synthase: PSNIH2_12770.
2) 1-Deoxy-D-xylulose 5-phosphate <=> 2-C-Methyl-D-erythritol 4-phosphate. 2-C-Methyl-D-erythritol 4-phosphate + NADP+ <=> 1-Deoxy-D-xylulose 5-phosphate + NADPH + H+ (R05688, EC 1.1.1.267). Catalysed by 1-deoxy-D-xylulose-5-phosphate reductoisomerase: PSNIH2_14005.
3) 2-C-Methyl-D-erythritol 4-phosphate <=> 4-(Cytidine 5'-diphospho)-2-C-methyl-D-erythritol. 2-C-Methyl-D-erythritol 4-phosphate + CTP <=> 4-(Cytidine 5'-diphospho)-2-C-methyl-D-erythritol + Diphosphate (R05633, EC 2.7.7.60). Catalysed by 2-C-methyl-D-erythritol 4-phosphate cytidylyltransferase: PSNIH2_02445.
4) 4-(Cytidine 5'-diphospho)-2-C-methyl-D-erythritol <=> 2-Phospho-4-(cytidine 5'-diphospho)-2-C-methyl-D-erythritol. 4-(Cytidine 5'-diphospho)-2-C-methyl-D-erythritol + ATP <=> 2-Phospho-4-(cytidine 5'-diphospho)-2-C-methyl-D-erythritol + ADP (R05634, EC 2.7.1.148). Catalysed by 4-diphosphocytidyl-2-C-methyl-D-erythritol kinase: PSNIH2_09205.
5) 2-Phospho-4-(cytidine 5'-diphospho)-2-C-methyl-D-erythritol <=> 2-C-Methyl-D-erythritol 2,4-cyclodiphosphate. 2-Phospho-4-(cytidine 5'-diphospho)-2-C-methyl-D-erythritol <=> 2-C-Methyl-D-erythritol 2,4-cyclodiphosphate + CMP (R05637, EC 4.6.1.12). Catalysed by 2-C-methyl-D-erythritol 2,4-cyclodiphosphate synthase: ispF (PSNIH2_02450).
6) 2-C-Methyl-D-erythritol 2,4-cyclodiphosphate <=> 1-Hydroxy-2-methyl-2-butenyl 4-diphosphate. 2-C-Methyl-D-erythritol 2,4-cyclodiphosphate + 2 Reduced ferredoxin <=> 1-Hydroxy-2-methyl-2-butenyl 4-diphosphate + H2O + 2 Oxidized ferredoxin (R08689, EC 1.17.7.1). Catalysed by (E)-4-hydroxy-3-methylbut-2-enyl-diphosphate synthase: PSNIH2_03235. Alternatively: 1-Hydroxy-2-methyl-2-butenyl 4-diphosphate + H2O + Oxidized flavodoxin <=> 2-C-Methyl-D-erythritol 2,4-cyclodiphosphate + Reduced flavodoxin (R10859, EC 1.17.7.3). Catalysed by (E)-4-hydroxy-3-methylbut-2-enyl-diphosphate synthase: PSNIH2_03235.
7) 1-Hydroxy-2-methyl-2-butenyl 4-diphosphate <=> Isopentenyl diphosphate. 1-Hydroxy-2-methyl-2-butenyl 4-diphosphate + 2 Reduced ferredoxin + 2 H+ <=> Isopentenyl diphosphate + 2 Oxidized ferredoxin + H2O (R05884, EC 1.17.7.4). Catalysed by 4-hydroxy-3-methylbut-2-en-1-yl diphosphate reductase: ispH (PSNIH2_14665).
8) Isopentenyl diphosphate <=> Dimethylallyl diphosphate (R01123, EC 5.3.3.2). Catalysed by isopentenyl-diphosphate Delta-isomerase: PSNIH2_15485.

[Reaction sequence 20 (genes listed for only part of it)]
1) Sulfur-carrier protein <=> Adenylyl-[sulfur-carrier protein]. Sulfur-carrier protein + ATP <=> Adenylyl-[sulfur-carrier protein] + Diphosphate (R07459, EC 2.7.7.73). Catalysed by sulfur carrier protein ThiS adenylyltransferase: PSNIH2_19470.
2) Adenylyl-[sulfur-carrier protein] <=> Thiocarboxy-[sulfur-carrier protein]. [Enzyme]-S-sulfanylcysteine + Adenylyl-[sulfur-carrier protein] + Reduced acceptor <=> AMP + Thiocarboxy-[sulfur-carrier protein] + [Enzyme]-cysteine + Acceptor (R07461, EC 2.8.1.4). Catalysed by tRNA uracil 4-sulfurtransferase: PSNIH2_12755.
3) New starting compound: L-Tyrosine <=> Iminoglycine. L-Tyrosine + S-Adenosyl-L-methionine + Reduced acceptor <=> Iminoglycine + 4-Cresol + 5'-Deoxyadenosine + L-Methionine + Acceptor (R10246, EC 4.1.99.19). Catalysed by 2-iminoacetate synthase: thiH (PSNIH2_19455).
4) 1-Deoxy-D-xylulose 5-phosphate + Iminoglycine + Thiocarboxy-[sulfur-carrier protein] <=> 2-[(2R,5Z)-2-Carboxy-4-methylthiazol-5(2H)-ylidene]ethyl phosphate. 1-Deoxy-D-xylulose 5-phosphate + Iminoglycine + Thiocarboxy-[sulfur-carrier protein] <=> 2-[(2R,5Z)-2-Carboxy-4-methylthiazol-5(2H)-ylidene]ethyl phosphate + Sulfur-carrier protein + 2 H2O (R10247, EC 2.8.1.10). Catalysed by thiazole synthase: PSNIH2_19460.
5) 2-[(2R,5Z)-2-Carboxy-4-methylthiazol-5(2H)-ylidene]ethyl phosphate <=> 2-(2-Carboxy-4-methylthiazol-5-yl)ethyl phosphate. Reaction R09977. No gene is listed for this step.
6) New starting compound: Aminoimidazole ribotide <=> 4-Amino-2-methyl-5-(phosphooxymethyl)pyrimidine. Aminoimidazole ribotide + S-Adenosyl-L-methionine <=> 4-Amino-2-methyl-5-(phosphooxymethyl)pyrimidine + 5'-Deoxyadenosine + L-Methionine + Formate + CO (R03472, EC 4.1.99.17). Catalysed by phosphomethylpyrimidine synthase: PSNIH2_19480.
7) 4-Amino-2-methyl-5-(phosphooxymethyl)pyrimidine <=> 4-Amino-5-hydroxymethyl-2-methylpyrimidine diphosphate. ATP + 4-Amino-2-methyl-5-(phosphooxymethyl)pyrimidine <=> ADP + 4-Amino-5-hydroxymethyl-2-methylpyrimidine diphosphate (R04509, EC 2.7.4.7). Catalysed by hydroxymethylpyrimidine/phosphomethylpyrimidine kinase: PSNIH2_04940.
8) 4-Amino-5-hydroxymethyl-2-methylpyrimidine diphosphate + 2-(2-Carboxy-4-methylthiazol-5-yl)ethyl phosphate <=> Thiamin monophosphate. 4-Amino-5-hydroxymethyl-2-methylpyrimidine diphosphate + 2-(2-Carboxy-4-methylthiazol-5-yl)ethyl phosphate <=> Thiamin monophosphate + Diphosphate + CO2 (R10712, EC 2.5.1.3). Catalysed by thiamine-phosphate pyrophosphorylase: PSNIH2_19475.
9) Thiamin monophosphate <=> Thiamin diphosphate. ATP + Thiamin monophosphate <=> ADP + Thiamin diphosphate (R00617, EC 2.7.4.16). Catalysed by thiamine-monophosphate kinase: PSNIH2_12790.

[Reaction sequence 21]
1) ADP <=> dADP. dADP + Thioredoxin disulfide + H2O <=> Thioredoxin + ADP (R02017, EC 1.17.4.1). Catalysed by ribonucleoside-diphosphate reductase alpha chain: PSNIH2_02780, PSNIH2_04425; ribonucleoside-diphosphate reductase beta chain: PSNIH2_02775, PSNIH2_04420.
2) dADP <=> dATP. ATP + dADP <=> ADP + dATP (R01137, EC 2.7.4.6). Catalysed by nucleoside-diphosphate kinase: PSNIH2_03215.
3) New starting compound: GDP <=> dGDP. dGDP + Thioredoxin disulfide + H2O <=> GDP + Thioredoxin (R02019, EC 1.17.4.1). Catalysed by ribonucleoside-diphosphate reductase alpha chain: PSNIH2_02780, PSNIH2_04425; ribonucleoside-diphosphate reductase beta chain: PSNIH2_02775, PSNIH2_04420.
4) dGDP <=> dGTP. ATP + dGDP <=> ADP + dGTP (R01857, EC 2.7.4.6). Catalysed by nucleoside-diphosphate kinase: PSNIH2_03215.
5) New starting compound: CDP <=> dCDP. dCDP + Thioredoxin disulfide + H2O <=> Thioredoxin + CDP (R02024, EC 1.17.4.1). Catalysed by ribonucleoside-diphosphate reductase alpha chain: PSNIH2_02780, PSNIH2_04425; ribonucleoside-diphosphate reductase beta chain: PSNIH2_02775, PSNIH2_04420.
6) dCDP <=> dCTP. ATP + dCDP <=> ADP + dCTP (R02326, EC 2.7.4.6). Catalysed by nucleoside-diphosphate kinase: PSNIH2_03215.
7) New starting compound: UDP <=> dUDP. dUDP + Thioredoxin disulfide + H2O <=> Thioredoxin + UDP (R02018, EC 1.17.4.1). Catalysed by ribonucleoside-diphosphate reductase alpha chain: PSNIH2_02780, PSNIH2_04425; ribonucleoside-diphosphate reductase beta chain: PSNIH2_02775, PSNIH2_04420.
8) dUDP <=> dUTP. ATP + dUDP <=> ADP + dUTP (R02331, EC 2.7.4.6). Catalysed by nucleoside-diphosphate kinase: PSNIH2_03215.

[Reaction sequence 22]
1) Oxaloacetate <=> Phosphoenolpyruvate. ATP + Oxaloacetate <=> ADP + Phosphoenolpyruvate + CO2 (R00341, EC 4.1.1.49). Catalysed by phosphoenolpyruvate carboxykinase (ATP): PSNIH2_18855.
2) Phosphoenolpyruvate <=> 2-Phospho-D-glycerate. Reaction R00658 (eno), as in step 9 of reaction sequence 12.
3) 2-Phospho-D-glycerate <=> 3-Phospho-D-glycerate. Reaction R01518 (gpmA, PSNIH2_14780), as in step 8 of reaction sequence 12.
4) 3-Phospho-D-glycerate <=> 3-Phospho-D-glyceroyl phosphate. Reaction R01512 (PSNIH2_01830), as in step 7 of reaction sequence 12.
5) 3-Phospho-D-glyceroyl phosphate <=> D-Glyceraldehyde 3-phosphate. Reaction R01061 (PSNIH2_07305), as in step 6 of reaction sequence 12.
6) D-Glyceraldehyde 3-phosphate <=> Glycerone phosphate. Reaction R01015 (PSNIH2_16920), as in step 5 of reaction sequence 12.
7) Glycerone phosphate + D-Glyceraldehyde 3-phosphate <=> D-Fructose 1,6-bisphosphate. Reaction R01068 (PSNIH2_01835, PSNIH2_04945), as in step 4 of reaction sequence 12.
8) D-Fructose 1,6-bisphosphate <=> D-Fructose 6-phosphate. D-Fructose 1,6-bisphosphate + H2O <=> D-Fructose 6-phosphate + Orthophosphate (R00762, EC 3.1.3.11). Catalysed by fructose-1,6-bisphosphatase II: PSNIH2_16895; fructose-1,6-bisphosphatase I: PSNIH2_00695.

[Reaction sequence 23]
1) L-Glutamyl-tRNA(Glu) <=> (S)-4-Amino-5-oxopentanoate. Reaction R04109 (hemA), as in step 2 of reaction sequence 9.
2) (S)-4-Amino-5-oxopentanoate <=> 5-Aminolevulinate. Reaction R02272 (PSNIH2_14085), as in step 3 of reaction sequence 9.
3) 5-Aminolevulinate <=> Porphobilinogen. Reaction R00036 (PSNIH2_18490), as in step 4 of reaction sequence 9.
4) Porphobilinogen <=> Hydroxymethylbilane. Reaction R00084 (hemC), as in step 5 of reaction sequence 9.
5) Hydroxymethylbilane <=> Uroporphyrinogen III. Reaction R03165 (hemD), as in step 6 of reaction sequence 9.
6) Uroporphyrinogen III <=> Precorrin 2. 2 S-Adenosyl-L-methionine + Uroporphyrinogen III <=> 2 S-Adenosyl-L-homocysteine + Precorrin 2 (R03194, EC 2.1.1.107). Catalysed by uroporphyrin-III C-methyltransferase / precorrin-2 dehydrogenase / sirohydrochlorin ferrochelatase: PSNIH2_02415, cysG (PSNIH2_18950); uroporphyrin-III C-methyltransferase: PSNIH2_09070; uroporphyrin-III C-methyltransferase: PSNIH2_16535.
7) Precorrin 2 <=> Sirohydrochlorin. Precorrin 2 + NAD+ <=> Sirohydrochlorin + NADH + H+ (R03947, EC 1.3.1.76). Catalysed by uroporphyrin-III C-methyltransferase / precorrin-2 dehydrogenase / sirohydrochlorin ferrochelatase: PSNIH2_02415, cysG.
8) Sirohydrochlorin <=> Siroheme. Siroheme + 2 H+ <=> Fe2+ + Sirohydrochlorin (R02864, EC 4.99.1.4). Catalysed by uroporphyrin-III C-methyltransferase / precorrin-2 dehydrogenase / sirohydrochlorin ferrochelatase: PSNIH2_02415, cysG.

[Reaction sequence 24]
1) Chorismate <=> 4-Hydroxybenzoate. Reaction R01302 (ubiC), as in step 1 of reaction sequence 18.
2) 4-Hydroxybenzoate + all-trans-Polyprenyl diphosphate <=> 4-Hydroxy-3-polyprenylbenzoate. Reaction R05000 (ubiA), as in step 2 of reaction sequence 18.
3) 4-Hydroxy-3-polyprenylbenzoate <=> 2-Polyprenylphenol. Reaction R04985 (PSNIH2_16325, PSNIH2_04170, PSNIH2_08230), as in step 3 of reaction sequence 18.
4) 2-Polyprenylphenol <=> 2-Polyprenyl-6-hydroxyphenol. 2-Polyprenylphenol + Prephenate + Acceptor <=> 2-Polyprenyl-6-hydroxyphenol + Phenylpyruvate + CO2 + Reduced acceptor (R13439, EC 1.97.1.15). Catalysed by 2-(all-trans-polyprenyl)phenol 6-hydroxylase (prephenate) UbiU: PSNIH2_15785; 2-(all-trans-polyprenyl)phenol 6-hydroxylase (prephenate) UbiV: PSNIH2_15790.
5) 2-Polyprenyl-6-hydroxyphenol <=> 2-Polyprenyl-6-methoxyphenol. Reaction R08769 (PSNIH2_04440), as in step 5 of reaction sequence 18.
6) 2-Polyprenyl-6-methoxyphenol <=> 2-Methoxy-6-all-trans-polyprenyl-1,4-benzoquinol. 2-Polyprenyl-6-methoxyphenol + Prephenate + Acceptor <=> 2-Methoxy-6-all-trans-polyprenyl-1,4-benzoquinol + Phenylpyruvate + CO2 + Reduced acceptor (R13440, EC 1.97.1.15). Catalysed by 2-(all-trans-polyprenyl)phenol 6-hydroxylase (prephenate) UbiU: PSNIH2_15785; 2-(all-trans-polyprenyl)phenol 6-hydroxylase (prephenate) UbiV: PSNIH2_15790.
7) 2-Methoxy-6-all-trans-polyprenyl-1,4-benzoquinol <=> 5-Methoxy-2-methyl-3-(all-trans-polyprenyl)benzene-1,4-diol. Reaction R09737 (ubiE), as in step 7 of reaction sequence 18.
8) 5-Methoxy-2-methyl-3-(all-trans-polyprenyl)benzene-1,4-diol <=> 3-Demethylubiquinol. 5-Methoxy-2-methyl-3-(all-trans-polyprenyl)benzene-1,4-diol + Prephenate + Acceptor <=> 3-Demethylubiquinol + Phenylpyruvate + CO2 + Reduced acceptor (R13441, EC 1.97.1.15). Catalysed by 2-(all-trans-polyprenyl)phenol 6-hydroxylase (prephenate) UbiU: PSNIH2_15785; 2-(all-trans-polyprenyl)phenol 6-hydroxylase (prephenate) UbiV: PSNIH2_15790.
9) 3-Demethylubiquinol <=> Ubiquinol. Reaction R12657 (PSNIH2_04440), as in step 9 of reaction sequence 18.

[Reaction sequence 25]
1) GTP <=> Formamidopyrimidine nucleoside triphosphate. Reaction R00428 (folE), as in step 1 of reaction sequence 3.
2) Formamidopyrimidine nucleoside triphosphate <=> 2,5-Diaminopyrimidine nucleoside triphosphate. Reaction R05046 (folE), as in step 2 of reaction sequence 3.
3) 2,5-Diaminopyrimidine nucleoside triphosphate <=> 2,5-Diamino-6-(5'-triphosphoryl-3',4'-trihydroxy-2'-oxopentyl)-amino-4-oxopyrimidine. Reaction R05048 (folE), as in step 3 of reaction sequence 3.
4) 2,5-Diamino-6-(5'-triphosphoryl-3',4'-trihydroxy-2'-oxopentyl)-amino-4-oxopyrimidine <=> 7,8-Dihydroneopterin 3'-triphosphate. Reaction R04639 (folE), as in step 4 of reaction sequence 3.
5) 7,8-Dihydroneopterin 3'-triphosphate <=> 6-Carboxy-5,6,7,8-tetrahydropterin. 7,8-Dihydroneopterin 3'-triphosphate + H2O <=> 6-Carboxy-5,6,7,8-tetrahydropterin + Acetaldehyde + Triphosphate (R09959, EC 4.1.2.50). Catalysed by 6-pyruvoyltetrahydropterin/6-carboxytetrahydropterin synthase: PSNIH2_02385.
6) 6-Carboxy-5,6,7,8-tetrahydropterin <=> 7-Carboxy-7-carbaguanine. 6-Carboxy-5,6,7,8-tetrahydropterin <=> 7-Carboxy-7-carbaguanine + Ammonia (R10002, EC 4.3.99.3). Catalysed by 7-carboxy-7-deazaguanine synthase: PSNIH2_02375.
7) 7-Carboxy-7-carbaguanine <=> 7-Cyano-7-carbaguanine. 2 ATP + Ammonia + 7-Carboxy-7-carbaguanine <=> 2 AMP + 2 Diphosphate + 7-Cyano-7-carbaguanine (R09978, EC 6.3.4.20). Catalysed by 7-cyano-7-deazaguanine synthase: PSNIH2_12650.
8) 7-Cyano-7-carbaguanine <=> 7-Aminomethyl-7-carbaguanine. 7-Aminomethyl-7-carbaguanine + 2 NADP+ <=> 7-Cyano-7-carbaguanine + 2 NADPH + 2 H+ (R07605, EC 1.7.1.13). Catalysed by 7-cyano-7-deazaguanine reductase: queF (PSNIH2_02280).

[Reaction sequence 26]
1) Phosphoenolpyruvate + D-Erythrose 4-phosphate <=> 2-Dehydro-3-deoxy-D-arabino-heptonate 7-phosphate. Phosphoenolpyruvate + D-Erythrose 4-phosphate + H2O <=> 2-Dehydro-3-deoxy-D-arabino-heptonate 7-phosphate + Orthophosphate (R01826, EC 2.5.1.54). Catalysed by 3-deoxy-7-phosphoheptulonate synthase: PSNIH2_02635, PSNIH2_08830, PSNIH2_11870.
2) 2-Dehydro-3-deoxy-D-arabino-heptonate 7-phosphate <=> 3-Dehydroquinate. 2-Dehydro-3-deoxy-D-arabino-heptonate 7-phosphate <=> 3-Dehydroquinate + Orthophosphate (R03083, EC 4.2.3.4). Catalysed by 3-dehydroquinate synthase: aroB (PSNIH2_18920).
3) 3-Dehydroquinate <=> 3-Dehydroshikimate. 3-Dehydroquinate <=> 3-Dehydroshikimate + H2O (R03084, EC 4.2.1.10). Catalysed by 3-dehydroquinate dehydratase I: PSNIH2_07020; 3-dehydroquinate dehydratase II: PSNIH2_16190.
4) 3-Dehydroshikimate <=> Shikimate. Shikimate + NADP+ <=> 3-Dehydroshikimate + NADPH + H+ (R02413, EC 1.1.1.25). Catalysed by shikimate dehydrogenase: PSNIH2_19335.
5) Shikimate <=> Shikimate 3-phosphate. ATP + Shikimate <=> ADP + Shikimate 3-phosphate (R02412, EC 2.7.1.71). Catalysed by shikimate kinase: PSNIH2_12935, aroK (PSNIH2_18915).
6) Shikimate 3-phosphate <=> 5-O-(1-Carboxyvinyl)-3-phosphoshikimate. Phosphoenolpyruvate + Shikimate 3-phosphate <=> Orthophosphate + 5-O-(1-Carboxyvinyl)-3-phosphoshikimate (R03460, EC 2.5.1.19). Catalysed by 3-phosphoshikimate 1-carboxyvinyltransferase: PSNIH2_11035.
7) 5-O-(1-Carboxyvinyl)-3-phosphoshikimate <=> Chorismate. 5-O-(1-Carboxyvinyl)-3-phosphoshikimate <=> Chorismate + Orthophosphate (R01714, EC 4.2.3.5). Catalysed by chorismate synthase: PSNIH2_04040.

[Reaction sequence 27]
1) L-Aspartate <=> Iminoaspartate. L-Aspartate + Oxygen <=> Iminoaspartate + Hydrogen peroxide (R00481, EC 1.4.3.16). Catalysed by L-aspartate oxidase: PSNIH2_02995. Alternatively: L-Aspartate + NAD+ <=> Iminoaspartate + NADH + H+ (R07410, EC 1.4.1.21). Catalysed by aspartate dehydrogenase: PSNIH2_01795. Alternatively: L-Aspartate + NADP+ <=> Iminoaspartate + NADPH + H+ (R07407, EC 1.4.1.21). Catalysed by aspartate dehydrogenase: PSNIH2_01795.
2) Iminoaspartate <=> Quinolinate. Quinolinate + 2 H2O + Orthophosphate <=> Iminoaspartate + Glycerone phosphate (R04292, EC 2.5.1.72). Catalysed by quinolinate synthase: PSNIH2_11900.
3) Quinolinate <=> Nicotinate D-ribonucleotide. Nicotinate D-ribonucleotide + Diphosphate + CO2 <=> Quinolinate + 5-Phospho-alpha-D-ribose 1-diphosphate (R03348, EC 2.4.2.19). Catalysed by nicotinate-nucleotide pyrophosphorylase (carboxylating): PSNIH2_14350.
4) Nicotinate D-ribonucleotide <=> Deamino-NAD+. ATP + Nicotinate D-ribonucleotide <=> Diphosphate + Deamino-NAD+ (R03005, EC 2.7.7.1, 2.7.7.18). Catalysed by nicotinate-nucleotide adenylyltransferase: PSNIH2_12275; HTH-type transcriptional regulator, transcriptional repressor of NAD biosynthesis genes: PSNIH2_14825.
5) Deamino-NAD+ <=> NAD+. ATP + Deamino-NAD+ + Ammonia <=> AMP + Diphosphate + NAD+ (R00189, EC 6.3.1.5). Catalysed by NAD+ synthase: nadE (PSNIH2_09010).

[Reaction sequence 28]
1) D-Erythrose 4-phosphate <=> 4-Phospho-D-erythronate. D-Erythrose 4-phosphate + NAD+ + H2O <=> 4-Phospho-D-erythronate + NADH + H+ (R01825, EC 1.2.1.72). Catalysed by D-erythrose 4-phosphate dehydrogenase: gapA (PSNIH2_01825).
2) 4-Phospho-D-erythronate <=> 2-Oxo-3-hydroxy-4-phosphobutanoate. 4-Phospho-D-erythronate + NAD+ <=> 2-Oxo-3-hydroxy-4-phosphobutanoate + NADH + H+ (R04210, EC 1.1.1.290). Catalysed by erythronate-4-phosphate dehydrogenase: PSNIH2_04105.
3) 2-Oxo-3-hydroxy-4-phosphobutanoate <=> O-Phospho-4-hydroxy-L-threonine. O-Phospho-4-hydroxy-L-threonine + 2-Oxoglutarate <=> 2-Oxo-3-hydroxy-4-phosphobutanoate + L-Glutamate (R05085, EC 2.6.1.52). Catalysed by phosphoserine aminotransferase: PSNIH2_11040.
4) O-Phospho-4-hydroxy-L-threonine <=> 2-Amino-3-oxo-4-phosphonooxybutyrate. O-Phospho-4-hydroxy-L-threonine + NAD+ <=> 2-Amino-3-oxo-4-phosphonooxybutyrate + NADH + H+ (R05681, EC 1.1.1.262). Catalysed by 4-hydroxythreonine-4-phosphate dehydrogenase: pdxA (PSNIH2_14600).
5) 2-Amino-3-oxo-4-phosphonooxybutyrate <=> 3-Amino-2-oxopropyl phosphate. 2-Amino-3-oxo-4-phosphonooxybutyrate <=> 3-Amino-2-oxopropyl phosphate + CO2 (R07406, EC 1.1.1.262). Catalysed by 4-hydroxythreonine-4-phosphate dehydrogenase: pdxA.
6) 3-Amino-2-oxopropyl phosphate <=> Pyridoxine phosphate. 3-Amino-2-oxopropyl phosphate + 1-Deoxy-D-xylulose 5-phosphate <=> Pyridoxine phosphate + Orthophosphate + 2 H2O (R05838, EC 2.6.99.2). Catalysed by pyridoxine 5-phosphate synthase: PSNIH2_03045.
7) Pyridoxine phosphate <=> Pyridoxal phosphate. Pyridoxine phosphate + Oxygen <=> Hydrogen peroxide + Pyridoxal phosphate (R00278, EC 1.4.3.5). Catalysed by pyridoxamine 5'-phosphate oxidase: PSNIH2_08640.

[Reaction sequence 29]
1) D-Fructose 6-phosphate <=> D-Glucosamine 6-phosphate. L-Glutamine + D-Fructose 6-phosphate <=> L-Glutamate + D-Glucosamine 6-phosphate (R00768, EC 2.6.1.16). Catalysed by glutamine---fructose-6-phosphate transaminase (isomerizing): PSNIH2_17475.
2) D-Glucosamine 6-phosphate <=> alpha-D-Glucosamine 1-phosphate. alpha-D-Glucosamine 1-phosphate <=> D-Glucosamine 6-phosphate (R02060, EC 5.4.2.10). Catalysed by phosphoglucosamine mutase: glmM (PSNIH2_15860).
3) alpha-D-Glucosamine 1-phosphate <=> N-Acetyl-alpha-D-glucosamine 1-phosphate. Acetyl-CoA + alpha-D-Glucosamine 1-phosphate <=> CoA + N-Acetyl-alpha-D-glucosamine 1-phosphate (R05332, EC 2.3.1.157). Catalysed by bifunctional UDP-N-acetylglucosamine pyrophosphorylase / glucosamine-1-phosphate N-acetyltransferase: glmU (PSNIH2_17470).
4) N-Acetyl-alpha-D-glucosamine 1-phosphate <=> UDP-N-acetyl-alpha-D-glucosamine. UTP + N-Acetyl-alpha-D-glucosamine 1-phosphate <=> Diphosphate + UDP-N-acetyl-alpha-D-glucosamine (R00416, EC 2.7.7.23). Catalysed by bifunctional UDP-N-acetylglucosamine pyrophosphorylase / glucosamine-1-phosphate N-acetyltransferase: glmU.
5) UDP-N-acetyl-alpha-D-glucosamine <=> UDP-N-acetyl-3-(1-carboxyvinyl)-D-glucosamine. Phosphoenolpyruvate + UDP-N-acetyl-alpha-D-glucosamine <=> UDP-N-acetyl-3-(1-carboxyvinyl)-D-glucosamine + Orthophosphate (R00660, EC 2.5.1.7). Catalysed by UDP-N-acetylglucosamine 1-carboxyvinyltransferase: PSNIH2_15930.
6) UDP-N-acetyl-3-(1-carboxyvinyl)-D-glucosamine <=> UDP-N-acetylmuramate. UDP-N-acetylmuramate + NAD+ <=> UDP-N-acetyl-3-(1-carboxyvinyl)-D-glucosamine + NADH + H+ (R03191, EC 1.3.1.98). Catalysed by UDP-N-acetylmuramate dehydrogenase: murB (PSNIH2_19370). Alternatively: UDP-N-acetylmuramate + NADP+ <=> UDP-N-acetyl-3-(1-carboxyvinyl)-D-glucosamine + NADPH + H+ (R03192, EC 1.3.1.98). Catalysed by UDP-N-acetylmuramate dehydrogenase: murB.

[Reaction sequence 30]
1) Chorismate <=> Anthranilate. Chorismate + Ammonia <=> Anthranilate + Pyruvate + H2O (R00985, EC 4.1.3.27). Catalysed by anthranilate synthase component I: PSNIH2_07535; anthranilate synthase component II: PSNIH2_07530. Alternatively: Chorismate + L-Glutamine <=> Anthranilate + Pyruvate + L-Glutamate (R00986, EC 4.1.3.27). Catalysed by anthranilate synthase component I: PSNIH2_07535; anthranilate synthase component II: PSNIH2_07530.
2) Anthranilate <=> N-(5-Phospho-D-ribosyl)anthranilate. N-(5-Phospho-D-ribosyl)anthranilate + Diphosphate <=> Anthranilate + 5-Phospho-alpha-D-ribose 1-diphosphate (R01073, EC 2.4.2.18). Catalysed by anthranilate phosphoribosyltransferase: PSNIH2_07525.
3) N-(5-Phospho-D-ribosyl)anthranilate <=> 1-(2-Carboxyphenylamino)-1-deoxy-D-ribulose 5-phosphate (R03509, EC 5.3.1.24). Catalysed by indole-3-glycerol phosphate synthase / phosphoribosylanthranilate isomerase: PSNIH2_07520.
4) 1-(2-Carboxyphenylamino)-1-deoxy-D-ribulose 5-phosphate <=> Indoleglycerol phosphate. 1-(2-Carboxyphenylamino)-1-deoxy-D-ribulose 5-phosphate <=> Indoleglycerol phosphate + CO2 + H2O (R03508, EC 4.1.1.48). Catalysed by indole-3-glycerol phosphate synthase / phosphoribosylanthranilate isomerase: PSNIH2_07520.
5) Indoleglycerol phosphate <=> L-Tryptophan. L-Serine + Indoleglycerol phosphate <=> L-Tryptophan + D-Glyceraldehyde 3-phosphate + H2O (R02722, EC 4.2.1.20). Catalysed by tryptophan synthase alpha chain: PSNIH2_07510; tryptophan synthase beta chain: PSNIH2_07515.

[Reaction sequence 31]
1) L-Glutamine <=> Carbamoyl phosphate. 2 ATP + L-Glutamine + HCO3- + H2O <=> 2 ADP + Orthophosphate + L-Glutamate + Carbamoyl phosphate (R00575, EC 6.3.5.5). Catalysed by carbamoyl-phosphate synthase large subunit: carB (PSNIH2_14650); carbamoyl-phosphate synthase small subunit: PSNIH2_14655.
2) Carbamoyl phosphate <=> N-Carbamoyl-L-aspartate. Carbamoyl phosphate + L-Aspartate <=> Orthophosphate + N-Carbamoyl-L-aspartate (R01397, EC 2.1.3.2). Catalysed by aspartate carbamoyltransferase catalytic subunit: PSNIH2_15695; aspartate carbamoyltransferase regulatory subunit: PSNIH2_15700.
3) N-Carbamoyl-L-aspartate <=> (S)-Dihydroorotate. (S)-Dihydroorotate + H2O <=> N-Carbamoyl-L-aspartate (R01993, EC 3.5.2.3). Catalysed by dihydroorotase: PSNIH2_00740, PSNIH2_10415.
4) (S)-Dihydroorotate <=> Orotate. (S)-Dihydroorotate + Quinone <=> Orotate + Hydroquinone (R01868, EC 1.3.5.2). Catalysed by dihydroorotate dehydrogenase: PSNIH2_10895.

This pathway is Metabolic pathways - Pantoea sp. PSNIH2.
KEGG pathway panp01100
